A KEGG organism pathway
Organism: Clostridium perfringens SM101 (Prokaryotes > Bacteria > Clostridia > Clostridium)
The steps and any description are KEGG's general ones. This genome's genes are matched to them by orthology.

Reactions:
* D-Glucose 1-phosphate => UDP-glucose. UTP + D-Glucose 1-phosphate <=> Diphosphate + UDP-glucose (R00289, EC 2.7.7.9). Catalysed by UTP--glucose-1-phosphate uridylyltransferase: galU (CPR_0465), galU_2 (CPR_0469).
* 5-Dehydro-4-deoxy-D-glucuronate <=> (4S)-4,6-Dihydroxy-2,5-dioxohexanoate (R04383, EC 5.3.1.17). Catalysed by 4-deoxy-L-threo-5-hexosulose-uronate ketol-isomerase: kduI_1 (CPR_0391), kduI_2 (CPR_0395).
* 2-Dehydro-3-deoxy-D-gluconate <=> (4S)-4,6-Dihydroxy-2,5-dioxohexanoate. 2-Dehydro-3-deoxy-D-gluconate + NAD+ <=> (4S)-4,6-Dihydroxy-2,5-dioxohexanoate + NADH + H+ (R01542, EC 1.1.1.127). Catalysed by 2-dehydro-3-deoxy-D-gluconate 5-dehydrogenase: kduD (CPR_0392).
* D-Ribulose 5-phosphate <=> D-Xylulose 5-phosphate (R01529, EC 5.1.3.1). Catalysed by ribulose-phosphate 3-epimerase: rpe (CPR_1707).

The pathway described above: Pentose and glucuronate interconversions - Clostridium perfringens SM101
KEGG pathway cpr00040
Class: Metabolism > Carbohydrate metabolism
